Vitamin B2 metabolism in Coprococcus comes ATCC 27758
Subsystem of AGORA 1.03 Coprococcus comes ATCC 27758, a genome-scale metabolic model of Coprococcus comes ATCC 27758. It holds 10 reactions and 12 genes.

1. 3,4-Dihydroxy-2-butanone-4-phosphate synthase, EC 4.1.99.12
   D-ribulose 5-phosphate(2-) -> 3,4-dihydroxy-2-butanone 4-phosphate + Formate + H+  (cytosol)
   Genes: (470146.3.peg.2456 and 470146.3.peg.2648) or 470146.3.peg.2648

2. riboflavin synthase, EC 2.5.1.78, 2.5.1.9
   4-(1-D-Ribitylamino)-5-aminouracil + 3,4-dihydroxy-2-butanone 4-phosphate -> 6,7-Dimethyl-8-(1-D-ribityl)lumazine + 2 H2O + phosphate  (cytosol)
   Genes: 470146.3.peg.2649

3. riboflavin synthase, EC 2.5.1.9
   2 6,7-Dimethyl-8-(1-D-ribityl)lumazine -> 4-(1-D-Ribitylamino)-5-aminouracil + Riboflavin  (cytosol)
   Genes: 470146.3.peg.2647

4. Riboflavin Kinase, EC 2.7.1.26
   ATP + Riboflavin -> ADP + FMN + H+  (cytosol)
   Genes: 470146.3.peg.375

5. FMN Adenylyltransferase, EC 2.7.7.2
   ATP + FMN + H+ -> FAD + Diphosphate  (cytosol)
   Genes: 470146.3.peg.375

6. GTP cyclohydrolase II
   GTP + 3 H2O -> 2,5-Diamino-6-hydroxy-4-(5-phosphoribosylamino)-pyrimidine + Formate + 2 H+ + Diphosphate  (cytosol)
   Genes: 470146.3.peg.2456 or 470146.3.peg.2648

7. diaminohydroxyphosphoribosylaminopyrimidine deaminase
   2,5-Diamino-6-hydroxy-4-(5-phosphoribosylamino)-pyrimidine + H2O + H+ -> 5-Amino-6-(5-phosphoribosylamino)uracil + Ammonium  (cytosol)
   Genes: 470146.3.peg.2646

8. 5-amino-6-(5-phosphoribosylamino)uracil reductase, EC 1.1.1.193
   5-Amino-6-(5-phosphoribosylamino)uracil + H+ + NADPH -> 5-Amino-6-(5-phosphoribitylamino)uracil + NADP+  (cytosol)
   Genes: 470146.3.peg.2646

9. pyrimidine phosphatase, EC 3.1.3.-, 3.1.3.104
   5-Amino-6-(5-phosphoribitylamino)uracil + H2O -> 4-(1-D-Ribitylamino)-5-aminouracil + phosphate  (cytosol)

10. GTP diphosphokinase, EC 2.7.6.5
   ATP + GTP -> AMP + Guanosine 3-diphosphate 5-triphosphate + H+  (cytosol)
   Genes: (470146.3.peg.1363 and 470146.3.peg.1366) or 470146.3.peg.1408 or 470146.3.peg.2211 or 470146.3.peg.33 or 470146.3.peg.547

Genes: 470146.3.peg.2646, 470146.3.peg.2456, 470146.3.peg.2648, 470146.3.peg.375, 470146.3.peg.1363, 470146.3.peg.1366, 470146.3.peg.1408, 470146.3.peg.2211, 470146.3.peg.33, 470146.3.peg.547, 470146.3.peg.2649, 470146.3.peg.2647